Lactobacillus brevis strain SRCM101174 (Tjmoutinho/Lactobacillus): Propanoate metabolism
Organism: Levilactobacillus brevis
7 reactions and 11 genes.
The model file names no subsystems; reactions are grouped by the subsystem or pathway that their identifiers have in BiGG, VMH, KEGG or MetaCyc, so a group may be only a fragment of its pathway.

reaction | equation | compartment | EC | gene rule | PMID
rxn01709_c: Propane-1,2-diol hydro-lyase | 1,2-Propanediol → H2O + Propanal | cytosol | 4.2.1.28 | 1580__SBML_DOT~SBML_DOT__peg_._1697 or 1580__SBML_DOT~SBML_DOT__peg_._1695 or 1580__SBML_DOT~SBML_DOT__peg_._1696 | -
rxn01710_c: Propane-1,3-diol:NAD+ 1-oxidoreductase | NADH + H+ + Propanal ⇌ NAD + Optal | cytosol | 1.1.1.1, 1.1.1.202 | 1580__SBML_DOT~SBML_DOT__peg_._2287 | -
rxn00985_c: ATP:propanoate phosphotransferase | ATP + Propionate ⇌ ADP + Propionyl phosphate | cytosol | 2.7.2.1, 2.7.2.15 | (1580__SBML_DOT~SBML_DOT__peg_._135 or 1580__SBML_DOT~SBML_DOT__peg_._888) or 1580__SBML_DOT~SBML_DOT__peg_._1683 | -
rxn00670_c: propanoyl-CoA:phosphate propanoyltransferase | Phosphate + Propionyl-CoA ⇌ CoA + Propionyl phosphate | cytosol | 2.3.1.-, 2.3.1.222, 2.3.1.8 | 1580__SBML_DOT~SBML_DOT__peg_._677 | -
rxn01995_c: (S)-Methylmalonyl-CoA hydrolase | H2O + D-methylmalonyl-CoA ⇌ CoA + H+ + Methylmalonate | cytosol | 3.1.2.17 | 1580__SBML_DOT~SBML_DOT__peg_._2413 | -
rxn00741_c: 2-Hydroxybutyrate:NAD+ oxidoreductase | NAD + 2-Hydroxybutyrate ⇌ NADH + H+ + 2-Oxobutyrate | cytosol | 1.1.1.27 | 1580__SBML_DOT~SBML_DOT__peg_._1433 or 1580__SBML_DOT~SBML_DOT__peg_._530 | -
rxn04794_c: propanoyl-CoA:formate C-propanoyltransferase | CoA + 2-Oxobutyrate → Formate + Propionyl-CoA | cytosol | 2.3.1.-, 2.3.1.54 | - | -